Butanoate metabolism - Listeria monocytogenes SLCC5850 (serotype 1/2a)
KEGG pathway lmoc00650
Organism: Listeria monocytogenes SLCC5850 (serotype 1/2a) (Prokaryotes > Bacteria > Bacilli > Listeria)
The steps and any description are KEGG's general ones. This genome's genes are matched to them by orthology.
Class: Metabolism > Carbohydrate metabolism

[GABA (gamma-Aminobutyrate) shunt (module M00027, partly present)]
1) L-Glutamate => 4-Aminobutanoate. L-Glutamate <=> 4-Aminobutanoate + CO2 (R00261, EC 4.1.1.15). Catalysed by glutamate decarboxylase: gadG (LMOSLCC5850_2368), LMOSLCC5850_0449, gadB (LMOSLCC5850_2436).
2) 4-Aminobutanoate <=> Succinate semialdehyde. Reaction R01648 or R10178. No gene is listed for this step.
3) Succinate semialdehyde => Succinate. Succinate semialdehyde + NAD+ + H2O <=> Succinate + NADH + H+ (R00713, EC 1.2.1.16). Catalysed by succinate-semialdehyde dehydrogenase / glutarate-semialdehyde dehydrogenase: gabD (LMOSLCC5850_0916). Alternatively: Succinate semialdehyde + NADP+ + H2O <=> Succinate + NADPH + H+ (R00714, EC 1.2.1.16, 1.2.1.79). Catalysed by succinate-semialdehyde dehydrogenase / glutarate-semialdehyde dehydrogenase: gabD.

[Further reactions]
  Acetyl-CoA <=> Acetoacetyl-CoA. 2 Acetyl-CoA <=> CoA + Acetoacetyl-CoA (R00238, EC 2.3.1.9). Catalysed by acetyl-CoA C-acetyltransferase: LMOSLCC5850_1473.
  Acetoacetyl-CoA + Acetyl-CoA => (S)-3-Hydroxy-3-methylglutaryl-CoA. (S)-3-Hydroxy-3-methylglutaryl-CoA + CoA <=> Acetyl-CoA + H2O + Acetoacetyl-CoA (R01978, EC 2.3.3.10). Catalysed by hydroxymethylglutaryl-CoA synthase: mvaS (LMOSLCC5850_1474).
  Pyruvate => Acetyl-CoA. Acetyl-CoA + Formate <=> CoA + Pyruvate (R00212, EC 2.3.1.54). Catalysed by formate C-acetyltransferase: pflB (LMOSLCC5850_1465), LMOSLCC5850_1979.
  Pyruvate => (S)-2-Acetolactate. (S)-2-Acetolactate + CO2 <=> 2 Pyruvate (R00226, EC 2.2.1.6). Catalysed by acetolactate synthase I/II/III large subunit: ilvB (LMOSLCC5850_2046), alsS (LMOSLCC5850_2068); acetolactate synthase I/III small subunit: ilvN (LMOSLCC5850_2047).
  (S)-2-Acetolactate => (R)-Acetoin. (S)-2-Acetolactate <=> (R)-Acetoin + CO2 (R02948, EC 4.1.1.5). Catalysed by acetolactate decarboxylase: LMOSLCC5850_2054.
  Pyruvate => Acetyl-CoA. 2 Reduced ferredoxin + Acetyl-CoA + CO2 + 2 H+ <=> 2 Oxidized ferredoxin + Pyruvate + CoA (R01196, EC 1.2.7.1). Catalysed by pyruvate-ferredoxin/flavodoxin oxidoreductase: LMOSLCC5850_0827.
  Butanal => Butanoyl-CoA. Butanal + CoA + NAD+ <=> Butanoyl-CoA + NADH + H+ (R01172, EC 1.2.1.10). Catalysed by acetaldehyde dehydrogenase (acetylating): eutE (LMOSLCC5850_1169); acetaldehyde dehydrogenase / alcohol dehydrogenase: adhE (LMOSLCC5850_1699).
  Butanoyl-CoA <=> Butanoylphosphate. Butanoyl-CoA + Orthophosphate <=> CoA + Butanoylphosphate (R01174, EC 2.3.1.19). Catalysed by phosphate butyryltransferase: LMOSLCC5850_1428.
  Butanoic acid <=> Butanoylphosphate. ATP + Butanoic acid <=> ADP + Butanoylphosphate (R01688, EC 2.7.2.7). Catalysed by butyrate kinase: buk (LMOSLCC5850_1429).
